One subsystem of Gut microbiome atlas model msp_0554, a genome-scale metabolic model of Anaerostipes hadrus 2 (metagenomic species pangenome msp_0554): 6 reactions.
The model file names no subsystems; reactions are grouped by the subsystem or pathway that their identifiers have in BiGG, VMH, KEGG or MetaCyc, so a group may be only a fragment of its pathway.

1. ATP:D-glucose 6-phosphotransferase, EC 2.7.1.1, 2.7.1.2
   ATP + D-Glucose → ADP + D-glucose-6-phosphate  (cytosol)

2. 1D-myo-Inositol 3-phosphate phosphahydrolase, EC 3.1.3.25
   H2O + Inositol 3-phosphate → Phosphate + H+ + L-Inositol  (cytosol)

3. dTTP:alpha-D-glucose-1-phosphate thymidylyltransferase, EC 2.7.7.24, 2.7.7.33
   Glucose-1-phosphate + TTP ⇌ PPi + dTDPglucose  (cytosol)

4. dTDPglucose 4,6-hydro-lyase, EC 4.2.1.46
   dTDPglucose → H2O + dTDP-4-oxo-6-deoxy-D-glucose  (cytosol)

5. dTDP-4-dehydro-6-deoxy-D-glucose 3,5-epimerase, EC 5.1.3.13
   dTDP-4-oxo-6-deoxy-D-glucose ⇌ dTDP-4-oxo-L-rhamnose  (cytosol)

6. dTDP-6-deoxy-L-mannose:NADP+ 4-oxidoreductase, EC 1.1.1.133
   NADPH + H+ + dTDP-4-oxo-L-rhamnose → NADP + dTDP-rhamnose  (cytosol)

Subsystem: Streptomycin biosynthesis